L-tryptophan degradation VI (via tryptamine) in an organism or community that the file does not name
Subsystem of filtered-Reactions.tbl (DriesClose/Validation-PaRMMoSaHN), a genome-scale metabolic model of an organism or community that the file does not name. It holds 18 reactions and 4 genes.

1. Tryptamine:oxygen oxidoreductase(deaminating)(flavin-containing), EC 1.4.3.4, 1.4.3.9
   H2O + O2 + Tryptamine => H2O2 + NH3 + Indoleacetaldehyde  (cytosol)
   Genes: OCPOBL_01345 or OCPOBL_01800 or OCPOBL_01850 or OCPOBL_01920
   KEGG R02173; MetaNetX MNXR104952

2. Tyramine:oxygen oxidoreductase(deaminating)(flavin-containing), EC 1.4.3.4, 1.4.3.9
   H2O + O2 + Tyramine => H2O2 + NH3 + 4-Hydroxyphenylacetaldehyde  (cytosol)
   Genes: OCPOBL_01345 or OCPOBL_01800 or OCPOBL_01850 or OCPOBL_01920
   KEGG R02382; MetaNetX MNXR104996

3. Aminoacetone:oxygen oxidoreductase(deaminating)(flavin-containing), EC 1.4.3.4, 1.4.3.9
   H2O + O2 + Aminoacetone => H2O2 + NH3 + 2-Oxopropanal  (cytosol)
   Genes: OCPOBL_01345 or OCPOBL_01800 or OCPOBL_01850 or OCPOBL_01920
   KEGG R02529; MetaNetX MNXR95149

4. 4-[(1R)-2-Amino-1-hydroxyethyl]-1,2-benzenediol:oxygen oxidoreductase(deaminating)(flavin-containing), EC 1.4.3.4, 1.4.3.9
   H2O + O2 + Arterenol => H2O2 + NH3 + 3,4-Dihydroxymandelaldehyde  (cytosol)
   Genes: OCPOBL_01345 or OCPOBL_01800 or OCPOBL_01850 or OCPOBL_01920
   KEGG R02532; MetaNetX MNXR94988

5. Phenethylamine:oxygen oxidoreductase (deaminating), EC 1.4.3.4, 1.4.3.9
   H2O + O2 + Phenethylamine => H2O2 + NH3 + alpha-Tolualdehyde  (cytosol)
   Genes: OCPOBL_01345 or OCPOBL_01800 or OCPOBL_01850 or OCPOBL_01920
   KEGG R02613; MetaNetX MNXR102461

6. 5-Hydroxytryptamine:oxygen oxidoreductase(deaminating)(flavin-containing), EC 1.4.3.4, 1.4.3.9
   H2O + O2 + Serotonin => H2O2 + NH3 + 5-Hydroxyindoleacetaldehyde  (cytosol)
   Genes: OCPOBL_01345 or OCPOBL_01800 or OCPOBL_01850 or OCPOBL_01920
   KEGG R02908; MetaNetX MNXR95082

7. 4-[(1R)-1-Hydroxy-2-(methylamino)ethyl]-1,2-benzenediol:oxygen oxidoreductase(deaminating)(flavin-containing), EC 1.4.3.4, 1.4.3.9
   H2O + O2 + L-Adrenaline => H2O2 + 3,4-Dihydroxymandelaldehyde + Methanamine  (cytosol)
   Genes: OCPOBL_01345 or OCPOBL_01800 or OCPOBL_01850 or OCPOBL_01920
   KEGG R02919; MetaNetX MNXR107825

8. N-Acetylputrescine:oxygen oxidoreductase(deaminating)(flavin-containing), EC 1.4.3.4, 1.4.3.9
   H2O + O2 + N-Acetylputrescine => H2O2 + NH3 + N4-Acetylaminobutanal  (cytosol)
   Genes: OCPOBL_01345 or OCPOBL_01800 or OCPOBL_01850 or OCPOBL_01920
   KEGG R04025; MetaNetX MNXR95900

9. 4-(2-Aminoethyl)-1,2-benzenediol:oxygen oxidoreductase(deaminating)(flavin-containing), EC 1.4.3.4, 1.4.3.9
   H2O + O2 + Dopamine => H2O2 + NH3 + Protocatechuatealdehyde  (cytosol)
   Genes: OCPOBL_01345 or OCPOBL_01800 or OCPOBL_01850 or OCPOBL_01920
   KEGG R04300; MetaNetX MNXR94989

10. N-Methylhistamine:oxygen oxidoreductase (deaminating) (copper-containing), EC 1.4.3.4, 1.4.3.9
   H2O + O2 + 3-Methylhistamine => H2O2 + NH3 + Methylimidazoleacetaldehyde  (cytosol)
   Genes: OCPOBL_01345 or OCPOBL_01800 or OCPOBL_01850 or OCPOBL_01920
   KEGG R04674; MetaNetX MNXR109037

11. 3-Methoxytyramine:oxygen oxidoreductase (deaminating) (copper-containing), EC 1.4.3.4, 1.4.3.9
   H2O + O2 + 3-Methoxytyramine => H2O2 + NH3 + 3-Methoxy-4-hydroxyphenylacetaldehyde  (cytosol)
   Genes: OCPOBL_01345 or OCPOBL_01800 or OCPOBL_01850 or OCPOBL_01920
   KEGG R04890; MetaNetX MNXR94931

12. L-Normetanephrine:oxygen oxidoreductase (deaminating) (copper-containing), EC 1.4.3.4, 1.4.3.9
   H2O + O2 + L-Normetanephrine => H2O2 + NH3 + 3-Methoxy-4-hydroxyphenylglycolaldehyde  (cytosol)
   Genes: OCPOBL_01345 or OCPOBL_01800 or OCPOBL_01850 or OCPOBL_01920
   KEGG R04893; MetaNetX MNXR109198

13. L-Metanephrine:oxygen oxidoreductase (deaminating) (flavin-containing), EC 1.4.3.4, 1.4.3.9
   H2O + O2 + L-Metanephrine => H2O2 + Methanamine + 3-Methoxy-4-hydroxyphenylglycolaldehyde  (cytosol)
   Genes: OCPOBL_01345 or OCPOBL_01800 or OCPOBL_01850 or OCPOBL_01920
   KEGG R04894; MetaNetX MNXR109199

14. 3-Hydroxykynurenamine:oxygen oxidoreductase(deaminating)(flavin-containing), EC 1.4.3.4, 1.4.3.9
   O2 + 3-Hydroxykynurenamine => H2O2 + NH3 + Quinoline-4,8-diol  (cytosol)
   Genes: OCPOBL_01345 or OCPOBL_01800 or OCPOBL_01850 or OCPOBL_01920
   KEGG R04907; MetaNetX MNXR94907

15. 5-Hydroxykynurenamine:oxygen oxidoreductase(deaminating)(flavin-containing), EC 1.4.3.4, 1.4.3.9
   O2 + 5-Hydroxykynurenamine => H2O2 + NH3 + Quinoline-4,6-diol  (cytosol)
   Genes: OCPOBL_01345 or OCPOBL_01800 or OCPOBL_01850 or OCPOBL_01920

16. didemethylcitalopram:oxygen oxidoreductase(deaminating)(flavin-containing), EC 1.4.3.4, 1.4.3.9
   H2O + O2 + Didemethylcitalopram => H2O2 + NH3 + Citalopram aldehyde  (cytosol)
   Genes: OCPOBL_01345 or OCPOBL_01800 or OCPOBL_01850 or OCPOBL_01920
   KEGG R08348; MetaNetX MNXR97217

17. Citalopram:oxygen oxidoreductase(deaminating)(flavin-containing), EC 1.4.3.4, 1.4.3.9
   H2O + O2 + Citalopram => H2O2 + Citalopram aldehyde + (CH3)2NH  (cytosol)
   Genes: OCPOBL_01345 or OCPOBL_01800 or OCPOBL_01850 or OCPOBL_01920
   KEGG R08346; MetaNetX MNXR111897

18. Demethylcitalopram:oxygen oxidoreductase(deaminating)(flavin-containing), EC 1.4.3.4, 1.4.3.9
   H2O + O2 + Demethylcitalopram => H2O2 + Methanamine + Citalopram aldehyde  (cytosol)
   Genes: OCPOBL_01345 or OCPOBL_01800 or OCPOBL_01850 or OCPOBL_01920
   KEGG R08347; MetaNetX MNXR111898